One subsystem of AGORA2 Escherichia coli O103H25 str CVM9340, a genome-scale metabolic model of Escherichia coli O103H25 str CVM9340, version 2.01: 8 reactions and 14 genes.

1. 2-Dehydro-3-deoxy-L-arabinonate hydro-lyase, EC 4.2.1.43
   2-Dehydro-3-deoxy-L-pentonate => 2,5-Dioxopentanoate + H2O  (cytosol)
   Genes: WP_000048182.1 or BD78_RS17350
   MetaNetX MNXR7131

2. L-ascorbate 6-phosphate lactonase, EC 3.1.1.-
   L-ascorbate-6-phosphate + H2O => 3-keto-L-gulonate-6-phosphate + H+  (cytosol)
   Genes: BD78_RS14955
   MetaNetX MNXR68413

3. galactarate dehydratase, EC 4.2.1.42
   D-Galactarate => 5-Dehydro-4-deoxy-D-glucarate + H2O  (cytosol)
   Genes: BD78_RS02855 or (WP_001226588.1 or BD78_RS17410 or WP_000699412.1 or BD78_RS19180)
   MetaNetX MNXR2498

4. 5-dehydro-4-deoxyglucarate aldolase, EC 4.1.2.20
   5-Dehydro-4-deoxy-D-glucarate => 2-Hydroxy-3-oxopropanoate + Pyruvate  (cytosol)
   Genes: BD78_RS02845
   MetaNetX MNXR2674

5. 2-dehydro-3-deoxyglucarate aldolase (EC 4.1.2.20)
   2-Hydroxy-3-oxopropanoate + Pyruvate <=> 2-Dehydro-3-deoxy-D-glucarate  (cytosol)
   Genes: BD78_RS02845
   MetaNetX MNXR6097

6. glucarate dehydratase, EC 4.2.1.40
   D-glucarate(2-) => 5-Dehydro-4-deoxy-D-glucarate + H2O  (cytosol)
   Genes: WP_000098237.1 or BD78_RS24780 or WP_000211756.1
   MetaNetX MNXR2675

7. D-glucarate hydro-lyase, EC 4.2.1.40
   D-glucarate(2-) => 2-Dehydro-3-deoxy-D-glucarate + H2O  (cytosol)
   Genes: WP_000098237.1 or BD78_RS24780 or WP_000211756.1
   MetaNetX MNXR17798

8. L-Gulono-1,4-lactone lactonohydrolase
   L-gulono-1,4-lactone + H2O <=> L-gulonate + H+  (cytosol)
   Genes: WP_000152939.1 or WP_000635545.1

Subsystem: Ascorbate and aldarate metabolism